Fatty acid activation in Staphylococcus saprophyticus subsp saprophyticus ATCC 15305
Subsystem of EMBL GEMs Staphylococcus saprophyticus subsp saprophyticus ATCC 15305, a genome-scale metabolic model of Staphylococcus saprophyticus subsp saprophyticus ATCC 15305. It holds 3 reactions and 2 genes.
The model file names no subsystems; reactions are grouped by the subsystem or pathway that their identifiers have in BiGG, VMH, KEGG or MetaCyc, so a group may be only a fragment of its pathway.

1. Fatty acid  CoA ligase  hexadecanoate (FACOAL160), EC 6.2.1.3
   ATP + Coenzyme A + Hexadecanoate (n-C16:0) → AMP + Palmitoyl-CoA (n-C16:0CoA) + Diphosphate  (cytosol)
   Genes: WP_011303782.1 or WP_011304014.1

2. Fatty acid  CoA ligase  hexadecenoate (FACOAL161)
   ATP + Coenzyme A + Hexadecenoate (n-C16:1) → AMP + Hexadecenoyl-CoA (n-C16:1CoA) + Diphosphate  (cytosol)
   Genes: WP_011303782.1

3. Fatty acid  CoA ligase  octadecenoate (FACOAL181)
   ATP + Coenzyme A + Octadecenoate (n-C18:1) → AMP + Octadecenoyl-CoA (n-C18:1CoA) + Diphosphate  (cytosol)
   Genes: WP_011303782.1

Genes: WP_011303782.1, WP_011304014.1